EcuniculiEC2 (maureencarey/paradigm): Oxidative Phosphorylation
Organism: an organism or community that the file does not name
7 reactions and 7 genes.
The model file names no subsystems; reactions are grouped by the subsystem or pathway that their identifiers have in BiGG, VMH, KEGG or MetaCyc, so a group may be only a fragment of its pathway.

- H+ + NADPH + Oxidized thioredoxin -> NADP+ + Reduced thioredoxin in the cytosol. Thioredoxin reductase (NADPH) (EC 1.6.4.5, 1.8.1.9), encoded by AEWQ_020880-t26_1-p1. KEGG R02016; MetaNetX MNXR104766.
- Glycerol 3-phosphate + Menaquinone 8 -> Dihydroxyacetone phosphate + Menaquinol 8 in the cytosol. Glycerol-3-phosphate dehydrogenase (menaquinone-8), encoded by AEWQ_100790-t26_1-p1. Rhea 29225, 29223; MetaNetX MNXR99881.
- Glycerol 3-phosphate + Ubiquinone-8 -> Dihydroxyacetone phosphate + Ubiquinol-8 in the cytosol. Glycerol-3-phosphate dehydrogenase (ubiquinone-8), encoded by AEWQ_100790-t26_1-p1. Rhea 28752, 28751; MetaNetX MNXR99880.
- ATP [cytosol] + Calcium [extracellular space] + H2O [cytosol] -> ADP [cytosol] + Calcium [cytosol] + H+ [cytosol] + Phosphate [cytosol]. Calcium transport via ABC system (EC 3.6.3.8), encoded by AEWQ_020250-t26_1-p1 or AEWQ_091470-t26_1-p1. Rhea 18106, 18108; MetaNetX MNXR96434.
- 2-Demethylmenaquinone 8 + Glycerol 3-phosphate -> 2-Demethylmenaquinol 8 + Dihydroxyacetone phosphate in the cytosol. Glycerol-3-phosphate dehydrogenase (demethylmenaquinone-8) (EC 1.1.99.5), encoded by AEWQ_100790-t26_1-p1. MetaNetX MNXR99882.
- ADP [cytosol] + 4 H+ [extracellular space] + Phosphate [cytosol] -> ATP [cytosol] + H2O [cytosol] + 3 H+ [cytosol]. ATP synthase (four protons for one ATP) (EC 3.6.3.14), encoded by (AEWQ_091830-t26_1-p1 and AEWQ_100960-t26_1-p1 and AEWQ_111280-t26_1-p1) or (AEWQ_091830-t26_1-p1 and AEWQ_100960-t26_1-p1) or (AEWQ_100960-t26_1-p1 and AEWQ_100960-t26_1-p1) or (AEWQ_100960-t26_1-p1 and AEWQ_111280-t26_1-p1) or AEWQ_100960-t26_1-p1. MetaNetX MNXR96136.
- H+ + NADPH + Ubiquinone -> NADP+ + Ubiquinol in the cytosol. QRr, no gene assigned. MetaNetX MNXR103394.